1950381.0 (lanl/friendlyNets): Fatty Acid Degradation
Organism: Bacteroidales bacterium UBA1180
10 reactions and 3 genes.
The model file names no subsystems; reactions are grouped by the subsystem or pathway that their identifiers have in BiGG, VMH, KEGG or MetaCyc, so a group may be only a fragment of its pathway.

1. Octanoyl-CoA:oxygen 2-oxidoreductase (rxn02679_c0), EC 1.3.3.6, 1.3.99.-, 1.3.99.13
   FAD + Octanoyl-CoA + H+ <-> FADH2 + (2E)-Octenoyl-CoA  (cytosol)
   Genes: MDA3822596.1 or MDA3822151.1

2. (S)-3-Hydroxybutanoyl-CoA:NAD+ oxidoreductase (rxn01451_c0), EC 1.1.1.211, 1.1.1.35
   (S)-3-Hydroxybutyryl-CoA + NAD <-> Acetoacetyl-CoA + NADH + H+  (cytosol)
   Genes: MDA3822263.1

3. Lauroyl-CoA:(acceptor) 2,3-oxidoreductase (rxn02720_c0), EC 1.3.3.6, 1.3.99.-, 1.3.99.13
   Lauroyl-CoA + FAD + H+ <-> (2E)-Dodecenoyl-CoA + FADH2  (cytosol)
   Genes: MDA3822596.1 or MDA3822151.1

4. Decanoyl-CoA:(acceptor) 2,3-oxidoreductase (rxn03253_c0), EC 1.3.3.6, 1.3.99.-, 1.3.99.13
   Decanoyl-CoA + FAD + H+ <-> (2E)-Decenoyl-CoA + FADH2  (cytosol)
   Genes: MDA3822596.1 or MDA3822151.1

5. Glutaryl-CoA:(acceptor) 2,3-oxidoreductase (decarboxylating) (rxn01802_c0), EC 1.3.99.7
   Glutaryl-CoA + FAD + H+ -> CO2 + Crotonyl-CoA + FADH2  (cytosol)
   Genes: MDA3822151.1

6. Butanoyl-CoA:oxygen 2-oxidoreductase (rxn00872_c0), EC 1.3.3.6, 1.3.8.1, 1.3.99.-
   Crotonyl-CoA + FADH2 -> FAD + H+ + Butyryl-CoA  (cytosol)
   Genes: MDA3822596.1 or MDA3822151.1

7. Tetradecanoyl-CoA:(acceptor) 2,3-oxidoreductase (rxn02803_c0), EC 1.3.3.6, 1.3.99.-, 1.3.99.13
   FAD + H+ + Myristoyl-CoA <-> (2E)-Tetradecenoyl-CoA + FADH2  (cytosol)
   Genes: MDA3822151.1

8. Palmitoyl-CoA:oxygen 2-oxidoreductase (rxn00946_c0), EC 1.3.3.6, 1.3.8.9, 1.3.99.-
   FAD + H+ + Palmitoyl-CoA <-> (2E)-Hexadecenoyl-CoA + FADH2  (cytosol)
   Genes: MDA3822596.1 or MDA3822151.1

9. Hexanoyl-CoA:(acceptor) 2,3-oxidoreductase (rxn03251_c0), EC 1.3.3.6, 1.3.8.1, 1.3.99.-
   FAD + H+ + Hexanoyl-CoA <-> (2E)-Hexenoyl-CoA + FADH2  (cytosol)
   Genes: MDA3822596.1 or MDA3822151.1

10. Acetyl-CoA:acetyl-CoA C-acetyltransferase (rxn00178_c0), EC 2.3.1.9
   2 Acetyl-CoA -> CoA + Acetoacetyl-CoA  (cytosol)

Genes: MDA3822596.1, MDA3822151.1, MDA3822263.1